One subsystem of SRR9205943.asm1 (Gibbons-Lab/2021_microbiome_course_data), a genome-scale metabolic model of an organism or community that the file does not name: 58 reactions and 12 genes.
The model file names no subsystems; reactions are grouped by the subsystem or pathway that their identifiers have in BiGG, VMH, KEGG or MetaCyc, so a group may be only a fragment of its pathway.

1. 3 hydroxyacyl CoA dehydratase  3 hydroxynonanoyl CoA
   H2O + Nona 2 enoyl CoA ⇌ 3 Hydroxynonanoyl CoA  (cytosol)
   Genes: k141_737_9

2. 3 hydroxyacyl CoA dehydrogenase  3 oxononaryl CoA
   3 Hydroxynonanoyl CoA + NAD+ → 3 Oxononanoyl CoA + H+ + NADH  (cytosol)
   Genes: k141_32_10

3. 3 hydroxyacyl CoA dehydratase  3 hydroxy 6 acetylthiohexanoyl CoA
   6 acetylthiohex 2 enoyl CoA + H2O ⇌ 3 Hydroxy 6 acetylthiohexanoyl CoA  (cytosol)
   Genes: k141_737_9

4. 3 hydroxyacyl CoA dehydrogenase  3 oxo 6acetylthiohexanoyl CoA
   3 Hydroxy 6 acetylthiohexanoyl CoA + NAD+ → 3 Oxo 6 acetylthiohexanoyl CoA + H+ + NADH  (cytosol)
   Genes: k141_32_10

5. 3 hydroxyacyl CoA dehydratase  3 hydroxy  11Z  octadecenyl CoA
   3 hydroxy 11Z octadecenyl CoA ⇌ H2O + Trans cis octadeca 2 11 dienoyl CoA  (cytosol)
   Genes: k141_737_9

6. Acyl CoA dehydrogenase  vaccenyl CoA
   FAD + Vaccenyl coenzyme A ⇌ FADH2 + Trans cis octadeca 2 11 dienoyl CoA  (cytosol)

7. 3 hydroxyacyl CoA dehydratase  3 hydroxy  7Z  tetradecenyl CoA
   S 3 hydroxy 7Z tetradecenyl CoA ⇌ H2O + Trans cis tetradeca 2 7 dienoyl CoA  (cytosol)
   Genes: k141_737_9

8. 3 hydroxyacyl CoA dehydratase  3 hydroxy  5Z  dodedecenyl CoA
   S 3 hydroxy 5Z dodedecenyl CoA ⇌ Trans cis dodedeca 2 5 dienoyl CoA + H2O  (cytosol)
   Genes: k141_737_9

9. 3 hydroxyacyl CoA dehydratase  3 hydroxy  5Z  tetradecenyl CoA
   3-hydroxy-(5Z)-dodecenoyl-CoA ⇌ H2O + Trans cis tetradeca 2 5 dienoyl CoA  (cytosol)
   Genes: k141_737_9

10. 3 hydroxyacyl CoA dehydratase  3 hydroxy  5Z 8Z  tetradec dienyl CoA
   S 3 hydroxy 5Z 8Z tetradecedienyl CoA ⇌ H2O + Trans cis cis tetradec 2 5 8 trienoyl CoA  (cytosol)
   Genes: k141_737_9

11. 3 hydroxyacyl CoA dehydratase  3 hydroxy  6Z  dodedecenyl CoA
   S 3 hydroxy 6Z dodedecenyl CoA ⇌ Trans cis dodedec 2 6 dienoyl CoA + H2O  (cytosol)
   Genes: k141_737_9

12. 3 hydroxyacyl CoA dehydratase  3 hydroxy  4Z  decenyl CoA
   3 Hydroxy 4Z decenoyl CoA ⇌ 2 trans 4 cis decadienoyl CoA + H2O  (cytosol)
   Genes: k141_737_9

13. Linoleoyl-CoA hydrolase (18:2(9Z,12Z)), EC 3.1.2.2
   H2O + Linoleic coenzyme A → CoA + H+ + Linoleic acid (all cis C18:2) n-6  (cytosol)

14. Fatty acid  CoA ligase  tetradecenoate, EC 6.2.1.3
   ATP + CoA + Tetradecenoate (n-C14:1) → AMP + Diphosphate + Tetradecenoyl-CoA (n-C14:1CoA)  (cytosol)
   Genes: k141_380_15 or k141_627_18 or k141_699_3 or k141_758_4

15. Fatty acid CoA ligase  octadecenoate transport via vectoral Co A coupling
   ATP [cytosol] + CoA [cytosol] + H+ [periplasm] + Vaccenic acid [periplasm] → AMP [cytosol] + H+ [cytosol] + Diphosphate [cytosol] + Vaccenyl coenzyme A [cytosol]
   Genes: k141_627_18 or k141_83_5

16. Palmitoyl Coenzyme A Hydrolase
   H2O + Vaccenyl coenzyme A → CoA + H+ + Vaccenic acid  (cytosol)

17. Fatty acid  CoA ligase  hexanoate
   ATP + CoA + Hexanoate (n-C6:0) → AMP + Hexanoyl-CoA (n-C6:0CoA) + Diphosphate  (cytosol)
   Genes: k141_627_18

18. Fatty acid  CoA ligase  heptanoate transport via vectoral Co A coupling
   ATP [cytosol] + CoA [cytosol] + H+ [periplasm] + Heptanoate [periplasm] → AMP [cytosol] + H+ [cytosol] + Heptanoyl-COA [cytosol] + Diphosphate [cytosol]
   Genes: k141_627_18 or k141_83_5

19. Acyl CoA dehydrogenase  heptanoyl CoA
   FAD + Heptanoyl-COA + 2 H+ ⇌ FADH2 + Hep 2 enoyl CoA  (cytosol)

20. 3 hydroxyacyl CoA dehydratase  3 hydroxyheptanoyl CoA
   H2O + Hep 2 enoyl CoA ⇌ 3 Hydroxyheptanoyl CoA  (cytosol)
   Genes: k141_737_9

21. 3 hydroxyacyl CoA dehydrogenase   3 oxoheptaryl CoA
   3 Hydroxyheptanoyl CoA + NAD+ → 3 oxoheptanoyl CoA + H+ + NADH  (cytosol)
   Genes: k141_32_10

22. Acetyl CoA C acyltransferase  3 oxoheptaryl CoA
   3 oxoheptanoyl CoA + CoA → Acetyl-CoA + Pentanoyl-CoA  (cytosol)

23. Fatty acid synthase  n C80   lumped reaction, EC 2.3.1.85
   Acetyl-CoA + 8 H+ + 3 Malonyl CoA + 6 NADPH → 3 CO2 + 4 CoA + 2 H2O + 6 NADP+ + Octanoate (n-C8:0)  (cytosol)
   Genes: k141_334_3

24. Fatty acid synthase  n C100, EC 2.3.1.85
   3 H+ + Malonyl CoA + 2 NADPH + Octanoate (n-C8:0) → CO2 + CoA + Decanoate (n-C10:0) + H2O + 2 NADP+  (cytosol)
   Genes: k141_334_3

25. Fatty acid synthase  n C120, EC 2.3.1.85
   Decanoate (n-C10:0) + 3 H+ + Malonyl CoA + 2 NADPH → CO2 + CoA + Dodecanoate (n-C12:0) + H2O + 2 NADP+  (cytosol)
   Genes: k141_334_3

26. Fatty acid synthase  n C140, EC 2.3.1.85
   Dodecanoate (n-C12:0) + 3 H+ + Malonyl CoA + 2 NADPH → CO2 + CoA + H2O + 2 NADP+ + Tetradecanoate (n-C14:0)  (cytosol)
   Genes: k141_193_22 or k141_334_3

27. Fatty acid synthase  n C160, EC 2.3.1.85
   3 H+ + Malonyl CoA + 2 NADPH + Tetradecanoate (n-C14:0) → CO2 + CoA + H2O + Hexadecanoate (n-C16:0) + 2 NADP+  (cytosol)
   Genes: k141_334_3

28. Fatty acid synthase  n C180, EC 2.3.1.85
   3 H+ + Hexadecanoate (n-C16:0) + Malonyl CoA + 2 NADPH → CO2 + CoA + H2O + 2 NADP+ + Octadecanoate (n-C18:0)  (cytosol)
   Genes: k141_334_3

29. Fatty acid synthase  n C181
   4 H+ + Hexadecanoate (n-C16:0) + Malonyl CoA + 3 NADPH + O2 → CO2 + CoA + 3 H2O + 3 NADP+ + Octadecenoate (n-C18:1)  (cytosol)
   Genes: k141_334_3

30. Fatty acid synthase  n C161
   4 H+ + Malonyl CoA + 3 NADPH + O2 + Tetradecanoate (n-C14:0) → CO2 + CoA + 3 H2O + Hexadecenoate (n-C16:1) + 3 NADP+  (cytosol)
   Genes: k141_334_3

31. Long-Chain-Fatty-Acid Coenzyme A Ligase
   ATP + CoA + Dodecanoate (n-C12:0) → AMP + Dodecanoyl-CoA (n-C12:0CoA) + Diphosphate  (cytosol)
   Genes: k141_380_15 or k141_627_18 or k141_699_3 or k141_758_4

32. Fatty acid CoA thioesterase  pentanoate
   H2O + Pentanoyl-CoA → CoA + H+ + Pentanoate  (cytosol)

33. Fatty acid  CoA ligase  pentanoate
   ATP + CoA + Pentanoate → AMP + Diphosphate + Pentanoyl-CoA  (cytosol)
   Genes: k141_627_18

34. Fatty acid CoA thioesterase  heptanoate
   H2O + Heptanoyl-COA → CoA + H+ + Heptanoate  (cytosol)

35. Acyl-CoA synthetase (7:0)
   ATP + CoA + Heptanoate → AMP + Heptanoyl-COA + Diphosphate  (cytosol)
   Genes: k141_380_15 or k141_627_18

36. Fatty acid  CoA ligase  Phenyl decanoate transport via vectoral Co A coupling
   ATP [cytosol] + CoA [cytosol] + H+ [periplasm] + 10 Phenyldecanoic acid [periplasm] → AMP [cytosol] + H+ [cytosol] + Phenyl Decanoyl CoA Phe C100CoA [cytosol] + Diphosphate [cytosol]
   Genes: k141_627_18 or k141_83_5

37. Acyl CoA dehydrogenase  Phenyldecanoyl CoA
   FAD + Phenyl Decanoyl CoA Phe C100CoA + 2 H+ ⇌ FADH2 + Phenyl deca 2 enoyl CoA  (cytosol)
   Genes: k141_308_4

38. Fatty acid  CoA ligase  Phenyl pentanoate transport via vectoral Co A coupling
   ATP [cytosol] + CoA [cytosol] + H+ [periplasm] + 5 phenylvaleric acid [periplasm] → AMP [cytosol] + H+ [cytosol] + Diphosphate [cytosol] + Phenyl Pentanoyl CoA Phe C50CoA [cytosol]
   Genes: k141_627_18 or k141_83_5

39. Acyl CoA dehydrogenase  Phenylpentanoyl CoA
   FAD + Phenyl Pentanoyl CoA Phe C50CoA + 2 H+ ⇌ FADH2 + Phenyl pent 2 enoyl CoA  (cytosol)
   Genes: k141_308_4

40. Fatty acid  CoA ligase  Phenyl hexanoate transport via vectoral Co A coupling
   ATP [cytosol] + CoA [cytosol] + H+ [periplasm] + 6 Phenylhexanoic acid [periplasm] → AMP [cytosol] + H+ [cytosol] + Phenyl Hexanoyl CoA Phe C160CoA [cytosol] + Diphosphate [cytosol]
   Genes: k141_627_18 or k141_83_5

41. Acyl CoA dehydrogenase  Phenylhexanoyl CoA
   FAD + Phenyl Hexanoyl CoA Phe C160CoA + 2 H+ ⇌ FADH2 + Phenyl hexa 2 enoyl CoA  (cytosol)
   Genes: k141_308_4

42. Fatty acid  CoA ligase  Phenyl heptanoate transport via vectoral Co A coupling
   ATP [cytosol] + CoA [cytosol] + H+ [periplasm] + 7 Phenylheptanoic acid [periplasm] → AMP [cytosol] + H+ [cytosol] + Phenyl Heptanoyl CoA Phe C70CoA [cytosol] + Diphosphate [cytosol]
   Genes: k141_627_18 or k141_83_5

43. Acyl CoA dehydrogenase  Phenylheptanoyl CoA
   FAD + Phenyl Heptanoyl CoA Phe C70CoA + 2 H+ ⇌ FADH2 + Phenyl hepta 2 enoyl CoA  (cytosol)
   Genes: k141_308_4

44. Fatty acid  CoA ligase  Phenyl octanoate transport via vectoral Co A coupling
   ATP [cytosol] + CoA [cytosol] + H+ [periplasm] + 8 Phenyloctanoic acid [periplasm] → AMP [cytosol] + H+ [cytosol] + Phenyl Octanoyl CoA Phe C80CoA [cytosol] + Diphosphate [cytosol]
   Genes: k141_627_18 or k141_83_5

45. Acyl CoA dehydrogenase  Phenyloctanoyl CoA
   FAD + Phenyl Octanoyl CoA Phe C80CoA + 2 H+ ⇌ FADH2 + Phenyl octa 2 enoyl CoA  (cytosol)
   Genes: k141_308_4

46. Fatty acid  CoA ligase  Phenyl nonanoate transport via vectoral Co A coupling
   ATP [cytosol] + CoA [cytosol] + H+ [periplasm] + 9 Phenylnonanoic acid [periplasm] → AMP [cytosol] + H+ [cytosol] + Phenyl nonanoyl CoA Phe C90CoA [cytosol] + Diphosphate [cytosol]
   Genes: k141_627_18 or k141_83_5

47. Acyl CoA dehydrogenase  Phenylnonanoyl CoA
   FAD + Phenyl nonanoyl CoA Phe C90CoA + 2 H+ ⇌ FADH2 + Phenyl nona 2 enoyl CoA  (cytosol)
   Genes: k141_308_4

48. 3 hydroxyacyl CoA dehydrogenase  3 oxo  11Z  octadecenyl CoA
   3 hydroxy 11Z octadecenyl CoA + NAD+ → 3 oxo 11Z octadecenyl CoA + H+ + NADH  (cytosol)
   Genes: k141_32_10

49. Acetyl CoA C acyltransferase  cis hexadec 9 enoyl CoA
   3 oxo 11Z octadecenyl CoA + CoA → Acetyl-CoA + Hexadecenoyl-CoA (n-C16:1CoA)  (cytosol)

50. 3 hydroxyacyl CoA dehydrogenase  3 oxo  7Z  tetradecenyl CoA
   S 3 hydroxy 7Z tetradecenyl CoA + NAD+ → 3 oxo 7Z tetradecenyl CoA + H+ + NADH  (cytosol)
   Genes: k141_32_10

51. 3 hydroxyacyl CoA dehydrogenase  3 oxo  5Z  dodedecenyl CoA
   S 3 hydroxy 5Z dodedecenyl CoA + NAD+ → 3 oxo 5Z dodedecenyl CoA + H+ + NADH  (cytosol)
   Genes: k141_32_10

52. 3 hydroxyacyl CoA dehydrogenase  3 oxo  5Z  tetradecenyl CoA
   3-hydroxy-(5Z)-dodecenoyl-CoA + NAD+ → 3 oxo 5Z tetradecenyl CoA + H+ + NADH  (cytosol)
   Genes: k141_32_10

53. 3 hydroxyacyl CoA dehydrogenase  3 oxo  5Z 8Z  tetradec dienyl CoA
   S 3 hydroxy 5Z 8Z tetradecedienyl CoA + NAD+ → 3 oxo 5Z 8Z tetradec dienyl CoA + H+ + NADH  (cytosol)
   Genes: k141_32_10

54. 3 hydroxyacyl CoA dehydrogenase  3 oxo  6Z  dodedecenyl CoA
   S 3 hydroxy 6Z dodedecenyl CoA + NAD+ → 3 oxo 6Z dodedecenyl CoA + H+ + NADH  (cytosol)
   Genes: k141_32_10

55. 3 hydroxyacyl CoA dehydrogenase  3 oxo  4Z  decenyl CoA
   3 Hydroxy 4Z decenoyl CoA + NAD+ → 3 oxo 4Z decenoyl CoA + H+ + NADH  (cytosol)
   Genes: k141_32_10

56. Malonyl-CoA Decarboxylase cytoplasmic, EC 4.1.1.9
   H+ + Malonyl CoA → Acetyl-CoA + CO2  (cytosol)
   Genes: k141_292_7 and k141_570_9

57. Fatty acid CoA thioesterase  nonanoate
   H2O + Nonanoyl CoA → CoA + H+ + Nonanoate  (cytosol)

58. Fatty acid  CoA ligase  nonanoic acid
   ATP + CoA + Nonanoate → AMP + Nonanoyl CoA + Diphosphate  (cytosol)
   Genes: k141_627_18

Subsystem: Fatty Acid Metabolism